Model Exported from COBRA Toolbox (hongzhonglu/yeast_GEM_multi_omics_analysis): Fatty acid degradation
Organism: Saccharomyces cerevisiae S288C
20 reactions and 2 genes.

reaction | equation | compartment | EC | gene rule | PMID
r_0103: acetyl-CoA C-acetyltransferase | 2 acetyl-CoA ⇌ acetoacetyl-CoA + coenzyme A | cytoplasm | - | ERG10 | -
r_0104: acetyl-CoA C-acetyltransferase | 2 acetyl-CoA ⇌ acetoacetyl-CoA + coenzyme A | cytoplasm | - | ERG10 | -
r_0120: acyl-CoA oxidase (decanoyl-CoA) | decanoyl-CoA + oxygen → hydrogen peroxide + trans-dec-2-enoyl-CoA | cytoplasm | - | POX1 | -
r_0121: acyl-CoA oxidase (dodecanoyl-CoA) | lauroyl-CoA + oxygen → hydrogen peroxide + trans-dodec-2-enoyl-CoA | cytoplasm | - | POX1 | -
r_0122: acyl-CoA oxidase (hexacosanoyl-CoA) | hexacosanoyl-CoA + oxygen → hydrogen peroxide + trans-hexacos-2-enoyl-CoA | cytoplasm | - | POX1 | -
r_0123: acyl-CoA oxidase (hexadecanoyl-CoA) | oxygen + palmitoyl-CoA → hexadec-2-enoyl-CoA + hydrogen peroxide | cytoplasm | - | POX1 | -
r_0124: acyl-CoA oxidase (octadecanoyl-CoA) | oxygen + stearoyl-CoA → hydrogen peroxide + trans-octadec-2-enoyl-CoA | cytoplasm | - | POX1 | -
r_0125: acyl-CoA oxidase (tetradecanoyl-CoA) | myristoyl-CoA + oxygen → hydrogen peroxide + trans-tetradec-2-enoyl-CoA | cytoplasm | - | POX1 | -
r_2236: acyl-CoA oxidase (butanoyl-CoA) | oxygen + butanoyl-CoA → hydrogen peroxide + but-2-enoyl-CoA | cytoplasm | - | POX1 | -
r_2237: acyl-CoA oxidase (hexanoyl-CoA) | oxygen + hexanoyl-CoA → hydrogen peroxide + trans-hex-2-enoyl-CoA | cytoplasm | - | POX1 | -
r_2238: acyl-CoA oxidase (octanoyl-CoA) | octanoyl-CoA + oxygen → hydrogen peroxide + trans-oct-2-enoyl-CoA | cytoplasm | - | POX1 | -
r_2239: acyl-CoA oxidase (icosanoyl-CoA) | oxygen + icosanoyl-CoA → hydrogen peroxide + trans-icos-2-enoyl-CoA | cytoplasm | - | POX1 | -
r_2240: acyl-CoA oxidase (docosanoyl-CoA) | oxygen + docosanoyl-CoA → hydrogen peroxide + trans-docos-2-enoyl-CoA | cytoplasm | - | POX1 | -
r_2241: acyl-CoA oxidase (tetracosanoyl-CoA) | oxygen + tetracosanoyl-CoA → hydrogen peroxide + trans-tetracos-2-enoyl-CoA | cytoplasm | - | POX1 | -
r_2242: acyl-CoA oxidase (palmitoleoyl-CoA) | 4 H+ + oxygen + palmitoleoyl-CoA(4-) → hydrogen peroxide + trans-2,cis-9-hexadecadienoyl-CoA | cytoplasm | - | POX1 | -
r_2243: acyl-CoA oxidase (cis-tetradec-7-enoyl-CoA) | oxygen + cis-tetradec-7-enoyl-CoA → hydrogen peroxide + trans-2,cis-7-tetradecadienoyl-CoA | cytoplasm | - | POX1 | -
r_2244: acyl-CoA oxidase (cis-dodec-5-enoyl-CoA) | oxygen + cis-dodec-5-enoyl-CoA → hydrogen peroxide + trans-2,cis-5-dodecadienoyl-CoA | cytoplasm | - | POX1 | -
r_2245: acyl-CoA oxidase (oleoyl-CoA) | oleoyl-CoA + oxygen → hydrogen peroxide + trans-2,cis-9-octadecadienoyl-CoA | cytoplasm | - | POX1 | -
r_2246: acyl-CoA oxidase (cis-hexadec-7-enoyl-CoA) | oxygen + cis-hexadec-7-enoyl-CoA → hydrogen peroxide + trans-2,cis-7-hexadecadienoyl-CoA | cytoplasm | - | POX1 | -
r_2247: acyl-CoA oxidase (cis-tetradec-5-enoyl-CoA) | oxygen + cis-tetradec-5-enoyl-CoA → hydrogen peroxide + trans-2,cis-5-tetradecadienoyl-CoA | cytoplasm | - | POX1 | -